Biosynthesis of secondary metabolites - Alteromonas mediterranea U4 (part 3 of 3)
KEGG pathway amal01110
Organism: Alteromonas mediterranea U4 (Prokaryotes > Bacteria > other Gammaproteobacteria > Alteromonas)
Genes are placed on KEGG's reference pathway by orthology. The organism may not use every step.

## Further reactions
- Links Triacylglycerol and 1,2-Diacyl-sn-glycerol. Triacylglycerol + CoA <=> 1,2-Diacyl-sn-glycerol + Acyl-CoA (R02251, EC 2.3.1.20). Catalysed by wax synthase / diacylglycerol O-acyltransferase: I607_12125.
- Phosphatidylcholine <=> (9Z,12Z,15Z)-Octadecatrienoic acid. Phosphatidylcholine + H2O <=> 1-Acyl-sn-glycero-3-phosphocholine + (9Z,12Z,15Z)-Octadecatrienoic acid (R07859, EC 3.1.1.4). Catalysed by phospholipase A1/A2: I607_12910; TAG lipase / steryl ester hydrolase / phospholipase A2 / LPA acyltransferase: I607_12140.
- Phosphatidylcholine <=> (9Z,12Z,15Z)-Octadecatrienoic acid. Phosphatidylcholine + H2O <=> 2-Acyl-sn-glycero-3-phosphocholine + (9Z,12Z,15Z)-Octadecatrienoic acid (R07860, EC 3.1.1.32). Catalysed by phospholipase A1/A2: I607_12910.
- ADP <=> ATP. ATP + NDP <=> ADP + Nucleoside triphosphate (R00331, EC 2.7.4.6). Catalysed by nucleoside-diphosphate kinase: I607_13000.
- L-Glutamate 5-semialdehyde <=> L-Glutamyl 5-phosphate. L-Glutamate 5-semialdehyde + Orthophosphate + NADP+ <=> L-Glutamyl 5-phosphate + NADPH + H+ (R03313, EC 1.2.1.41). Catalysed by glutamate-5-semialdehyde dehydrogenase: I607_08790.
- N-Acetyl-L-glutamate 5-semialdehyde <=> N-Acetyl-L-glutamate 5-phosphate. N-Acetyl-L-glutamate 5-semialdehyde + Orthophosphate + NADP+ <=> N-Acetyl-L-glutamate 5-phosphate + NADPH + H+ (R03443, EC 1.2.1.38). Catalysed by N-acetyl-gamma-glutamyl-phosphate reductase: argC (I607_02375).
- sn-Glycerol 3-phosphate <=> Glycerone phosphate. sn-Glycerol 3-phosphate + NAD+ <=> Glycerone phosphate + NADH + H+ (R00842, EC 1.1.1.94). Catalysed by glycerol-3-phosphate dehydrogenase (NAD(P)+): I607_02415.
- sn-Glycerol 3-phosphate <=> Glycerone phosphate. sn-Glycerol 3-phosphate + NADP+ <=> Glycerone phosphate + NADPH + H+ (R00844, EC 1.1.1.94). Catalysed by glycerol-3-phosphate dehydrogenase (NAD(P)+): I607_02415.
- sn-Glycerol 3-phosphate <=> Glycerone phosphate. sn-Glycerol 3-phosphate + FAD <=> Glycerone phosphate + FADH2 (R00848, EC 1.1.5.3). Catalysed by glycerol-3-phosphate dehydrogenase: glpD (I607_01150).
- sn-Glycerol 3-phosphate <=> 1-Acyl-sn-glycerol 3-phosphate. sn-Glycerol 3-phosphate + Acyl-CoA <=> 1-Acyl-sn-glycerol 3-phosphate + CoA (R00851, EC 2.3.1.15). Catalysed by glycerol-3-phosphate O-acyltransferase: I607_18790.
- sn-Glycerol 3-phosphate <=> 1-Acyl-sn-glycerol 3-phosphate. Acyl phosphate + sn-Glycerol 3-phosphate <=> 1-Acyl-sn-glycerol 3-phosphate + Orthophosphate (R12241, EC 2.3.1.275). Catalysed by acyl phosphate:glycerol-3-phosphate acyltransferase: I607_03385.
- D-Ribulose 5-phosphate <=> D-Xylulose 5-phosphate (R01529, EC 5.1.3.1). Catalysed by ribulose-phosphate 3-epimerase: I607_02240.
- 2-Polyprenyl-6-methoxyphenol <=> 2-Polyprenyl-6-methoxy-1,4-benzoquinone. 2-Polyprenyl-6-methoxyphenol + Oxygen <=> 2-Polyprenyl-6-methoxy-1,4-benzoquinone + H2O (R08773, EC 1.14.13.-). Catalysed by 2-octaprenyl-6-methoxyphenol hydroxylase: I607_14190.
- 2-Polyprenyl-6-methoxy-1,4-benzoquinone <=> 2-Polyprenyl-3-methyl-6-methoxy-1,4-benzoquinone. 2-Polyprenyl-6-methoxy-1,4-benzoquinone + S-Adenosyl-L-methionine <=> 2-Polyprenyl-3-methyl-6-methoxy-1,4-benzoquinone + S-Adenosyl-L-homocysteine (R08774). Catalysed by demethylmenaquinone methyltransferase / 2-methoxy-6-polyprenyl-1,4-benzoquinol methylase: I607_17060.
- 2-Polyprenyl-3-methyl-6-methoxy-1,4-benzoquinone <=> 2-Polyprenyl-3-methyl-5-hydroxy-6-methoxy-1,4-benzoquinone. 2-Polyprenyl-3-methyl-6-methoxy-1,4-benzoquinone + Reduced acceptor + Oxygen <=> 2-Polyprenyl-3-methyl-5-hydroxy-6-methoxy-1,4-benzoquinone + Acceptor + H2O (R08775, EC 1.14.13.-). Catalysed by 3-demethoxyubiquinol 3-hydroxylase: I607_06835; 3-demethoxyubiquinol 3-hydroxylase: I607_08285.
- D-Fructose 6-phosphate <=> D-Fructose 1,6-bisphosphate. ATP + D-Fructose 6-phosphate <=> ADP + D-Fructose 1,6-bisphosphate (R00756, EC 2.7.1.11). Catalysed by 6-phosphofructokinase 1: I607_09370.
- D-Fructose 1,6-bisphosphate <=> Glycerone phosphate + D-Glyceraldehyde 3-phosphate (R01068, EC 4.1.2.13). Catalysed by fructose-bisphosphate aldolase, class I: I607_03980.
- D-Glyceraldehyde 3-phosphate <=> Glycerone phosphate (R01015, EC 5.3.1.1). Catalysed by triosephosphate isomerase (TIM): I607_08720.
- D-Glyceraldehyde 3-phosphate <=> 3-Phospho-D-glyceroyl phosphate. D-Glyceraldehyde 3-phosphate + Orthophosphate + NAD+ <=> 3-Phospho-D-glyceroyl phosphate + NADH + H+ (R01061, EC 1.2.1.12). Catalysed by glyceraldehyde 3-phosphate dehydrogenase (phosphorylating): I607_11425, I607_11460.
- D-Glyceraldehyde 3-phosphate + D-Fructose 6-phosphate <=> D-Erythrose 4-phosphate + D-Xylulose 5-phosphate. D-Fructose 6-phosphate + D-Glyceraldehyde 3-phosphate <=> D-Erythrose 4-phosphate + D-Xylulose 5-phosphate (R01067, EC 2.2.1.1). Catalysed by transketolase: I607_03965.
- D-Glyceraldehyde 3-phosphate + Sedoheptulose 7-phosphate <=> D-Xylulose 5-phosphate + D-Ribose 5-phosphate. Sedoheptulose 7-phosphate + D-Glyceraldehyde 3-phosphate <=> D-Ribose 5-phosphate + D-Xylulose 5-phosphate (R01641, EC 2.2.1.1). Catalysed by transketolase: I607_03965.
- D-Ribose 5-phosphate <=> 5-Phospho-alpha-D-ribose 1-diphosphate. ATP + D-Ribose 5-phosphate <=> AMP + 5-Phospho-alpha-D-ribose 1-diphosphate (R01049, EC 2.7.6.1). Catalysed by ribose-phosphate pyrophosphokinase: I607_06930.
- D-Ribose 5-phosphate <=> D-Ribulose 5-phosphate (R01056, EC 5.3.1.6). Catalysed by ribose 5-phosphate isomerase A: I607_14225.
- D-Glyceraldehyde 3-phosphate + Sedoheptulose 7-phosphate <=> D-Erythrose 4-phosphate + D-Fructose 6-phosphate. Sedoheptulose 7-phosphate + D-Glyceraldehyde 3-phosphate <=> D-Erythrose 4-phosphate + D-Fructose 6-phosphate (R08575, EC 2.2.1.2). Catalysed by transaldolase: I607_14690.
- D-Fructose 6-phosphate <=> D-Fructose 1,6-bisphosphate. D-Fructose 1,6-bisphosphate + H2O <=> D-Fructose 6-phosphate + Orthophosphate (R00762, EC 3.1.3.11). Catalysed by fructose-1,6-bisphosphatase I: I607_01010.
- 2-Oxoadipate <=> Glutaryl-CoA. 2-Oxoadipate + CoA + NAD+ <=> Glutaryl-CoA + CO2 + NADH + H+ (R01933, EC 1.2.1.-). Catalysed by dihydrolipoyl dehydrogenase: I607_09870, I607_14280; 2-oxoglutarate dehydrogenase E2 component (dihydrolipoamide succinyltransferase): I607_09150.
- Indole <=> L-Tryptophan. L-Serine + Indole <=> L-Tryptophan + H2O (R00674, EC 4.2.1.20). Catalysed by tryptophan synthase alpha chain: I607_06580; tryptophan synthase beta chain: I607_06585.
- L-Arginine <=> Agmatine. L-Arginine <=> Agmatine + CO2 (R00566, EC 4.1.1.19). Catalysed by arginine decarboxylase: I607_18175.
- Agmatine <=> N-Carbamoylputrescine. Agmatine + H2O <=> N-Carbamoylputrescine + Ammonia (R01416, EC 3.5.3.12). Catalysed by agmatine deiminase: I607_17610.
- Agmatine <=> N1-[(S)-3-amino-3-carboxypropyl]agmatine. N1-[(S)-3-amino-3-carboxypropyl]agmatine + NADP+ + H2O <=> Agmatine + L-Aspartate 4-semialdehyde + NADPH + H+ (R13291, EC 1.5.1.55). Catalysed by carboxyaminopropylagmatine dehydrogenase: I607_14825.
- N1-[(S)-3-amino-3-carboxypropyl]agmatine <=> N1-(3-Aminopropyl)agmatine. N1-[(S)-3-amino-3-carboxypropyl]agmatine <=> N1-(3-Aminopropyl)agmatine + CO2 (R13284, EC 4.1.1.127). Catalysed by carboxyaminopropylagmatine decarboxylase: I607_14830.
- Prephenate <=> 3-(4-Hydroxyphenyl)pyruvate. Prephenate + NAD+ <=> 3-(4-Hydroxyphenyl)pyruvate + CO2 + NADH + H+ (R01728, EC 1.3.1.12). Catalysed by chorismate mutase / prephenate dehydrogenase: tyrA.
- Isocitrate <=> 2-Oxoglutarate. Isocitrate + NAD+ <=> 2-Oxoglutarate + CO2 + NADH + H+ (R00709, EC 1.1.1.41). Catalysed by isocitrate dehydrogenase (NAD+): I607_04505.
- Isocitrate <=> Oxalosuccinate. Isocitrate + NADP+ <=> Oxalosuccinate + NADPH + H+ (R01899, EC 1.1.1.42). Catalysed by isocitrate dehydrogenase: I607_08520.
- Oxalosuccinate <=> 2-Oxoglutarate. Oxalosuccinate <=> 2-Oxoglutarate + CO2 (R00268, EC 1.1.1.42). Catalysed by isocitrate dehydrogenase: I607_08520.
- (S)-Malate <=> Fumarate. (S)-Malate <=> Fumarate + H2O (R01082, EC 4.2.1.2). Catalysed by fumarate hydratase, class I: I607_09610; fumarate hydratase, class II: I607_15135.
- D-Glucose 1-phosphate <=> alpha-D-Glucose 6-phosphate (R00959, EC 5.4.2.2). Catalysed by phosphoglucomutase: I607_07045.
- alpha-D-Glucose 6-phosphate <=> beta-D-Glucose 6-phosphate (R02739, EC 5.1.3.15, 5.3.1.9). Catalysed by glucose-6-phosphate 1-epimerase: I607_11465; glucose-6-phosphate isomerase: pgi (I607_14695).
- beta-D-Glucose 6-phosphate <=> D-Glucono-1,5-lactone 6-phosphate. beta-D-Glucose 6-phosphate + NADP+ <=> D-Glucono-1,5-lactone 6-phosphate + NADPH + H+ (R02736, EC 1.1.1.363, 1.1.1.49). Catalysed by glucose-6-phosphate 1-dehydrogenase: I607_11490.
- D-Glucono-1,5-lactone 6-phosphate <=> 6-Phospho-D-gluconate. D-Glucono-1,5-lactone 6-phosphate + H2O <=> 6-Phospho-D-gluconate (R02035, EC 3.1.1.31). Catalysed by 6-phosphogluconolactonase: I607_11485.
- 6-Phospho-D-gluconate <=> D-Ribulose 5-phosphate. 6-Phospho-D-gluconate + NADP+ <=> D-Ribulose 5-phosphate + CO2 + NADPH + H+ (R01528, EC 1.1.1.44). Catalysed by 6-phosphogluconate dehydrogenase: I607_11440.
- 6-Phospho-D-gluconate <=> D-Ribulose 5-phosphate. 6-Phospho-D-gluconate + NAD+ <=> D-Ribulose 5-phosphate + CO2 + NADH + H+ (R10221, EC 1.1.1.343). Catalysed by 6-phosphogluconate dehydrogenase: I607_11440.
- beta-D-Glucose 6-phosphate <=> D-Glucono-1,5-lactone 6-phosphate. beta-D-Glucose 6-phosphate + NAD+ <=> D-Glucono-1,5-lactone 6-phosphate + NADH + H+ (R10907, EC 1.1.1.363). Catalysed by glucose-6-phosphate 1-dehydrogenase: I607_11490.
- alpha-D-Glucose 6-phosphate <=> beta-D-Fructose 6-phosphate (R02740, EC 5.3.1.9). Catalysed by glucose-6-phosphate isomerase: pgi.
- alpha-D-Glucose 6-phosphate <=> D-Fructose 6-phosphate (R13199, EC 5.3.1.9). Catalysed by glucose-6-phosphate isomerase: pgi.
- D-Glucose 1-phosphate <=> D-Glucose 6-phosphate (R08639, EC 5.4.2.2). Catalysed by phosphoglucomutase: I607_07045.
- D-Glucose 6-phosphate <=> D-Glucose. ATP + D-Glucose <=> ADP + D-Glucose 6-phosphate (R00299, EC 2.7.1.2). Catalysed by glucokinase: I607_11475.
- D-Glucose 6-phosphate <=> D-Fructose 6-phosphate (R00771, EC 5.3.1.9). Catalysed by glucose-6-phosphate isomerase: pgi.
- 1D-myo-Inositol 3-phosphate <=> myo-Inositol. 1D-myo-Inositol 3-phosphate + H2O <=> myo-Inositol + Orthophosphate (R01187, EC 3.1.3.25). Catalysed by myo-inositol-1(or 4)-monophosphatase: I607_13065.
- Starch <=> D-Glucose 1-phosphate. Starch + Orthophosphate <=> Amylose + D-Glucose 1-phosphate (R02111, EC 2.4.1.1). Catalysed by glycogen phosphorylase: I607_07050; 4-alpha-glucanotransferase: malQ (I607_11455); pullulanase: I607_09185.
- L-Homoserine <=> O-Succinyl-L-homoserine. Succinyl-CoA + L-Homoserine <=> CoA + O-Succinyl-L-homoserine (R01777, EC 2.3.1.46). Catalysed by homoserine O-acetyltransferase/O-succinyltransferase: I607_06695; homoserine O-succinyltransferase/O-acetyltransferase: I607_05185.
- Succinate <=> Succinyl-CoA. ATP + Succinate + CoA <=> ADP + Orthophosphate + Succinyl-CoA (R00405, EC 6.2.1.5). Catalysed by succinyl-CoA synthetase alpha subunit: I607_09160; succinyl-CoA synthetase beta subunit: I607_09155.
- Succinate <=> Fumarate. Quinone + Succinate <=> Hydroquinone + Fumarate (R02164, EC 1.3.5.1). Catalysed by succinate dehydrogenase flavoprotein subunit: sdhA (I607_09135); succinate dehydrogenase iron-sulfur subunit: I607_09140; succinate dehydrogenase cytochrome b subunit: I607_09125; succinate dehydrogenase membrane anchor subunit: I607_09130.
- L-Threonine <=> 2-Oxobutanoate. L-Threonine <=> 2-Oxobutanoate + Ammonia (R00996, EC 4.3.1.19). Catalysed by threonine dehydratase: I607_16225, I607_18795.
- Penicillin <=> 6-Aminopenicillanate. Penicillin + H2O <=> Carboxylate + 6-Aminopenicillanate (R02170, EC 3.5.1.11). Catalysed by penicillin G amidase: I607_07605, I607_20277.
- Fe-coproporphyrin III <=> Coproporphyrin III. Fe-coproporphyrin III + 2 H+ <=> Coproporphyrin III + Fe2+ (R11329, EC 4.99.1.9). Catalysed by protoporphyrin/coproporphyrin ferrochelatase: I607_17705.
- Aminofructose 6-phosphate <=> Iminoerythrose 4-phosphate. Aminofructose 6-phosphate + D-Ribose 5-phosphate <=> Iminoerythrose 4-phosphate + Sedoheptulose 7-phosphate (R06590, EC 2.2.1.1). Catalysed by transketolase: I607_03965.
- AMP <=> ADP. ATP + AMP <=> 2 ADP (R00127, EC 2.7.4.3). Catalysed by adenylate kinase: I607_12375.
- IMP <=> 1-(5'-Phosphoribosyl)-5-formamido-4-imidazolecarboxamide. IMP + H2O <=> 1-(5'-Phosphoribosyl)-5-formamido-4-imidazolecarboxamide (R01127, EC 3.5.4.10). Catalysed by phosphoribosylaminoimidazolecarboxamide formyltransferase / IMP cyclohydrolase: I607_18410.
- IMP <=> Xanthosine 5'-phosphate. IMP + NAD+ + H2O <=> Xanthosine 5'-phosphate + NADH + H+ (R01130, EC 1.1.1.205). Catalysed by IMP dehydrogenase: I607_12940.
- Xanthosine <=> Xanthine. Xanthosine + Orthophosphate <=> Xanthine + alpha-D-Ribose 1-phosphate (R02297, EC 2.4.2.1). Catalysed by purine/pyrimidine-nucleoside phosphorylase: I607_05205.
- L-Asparagine <=> L-Aspartate. L-Asparagine + H2O <=> L-Aspartate + Ammonia (R00485, EC 3.5.1.1). Catalysed by L-asparaginase: ansA (I607_08595); L-asparaginase / beta-aspartyl-peptidase: I607_07795.
- Sulfate <=> Adenylyl sulfate. ATP + Sulfate <=> Diphosphate + Adenylyl sulfate (R00529, EC 2.7.7.4). Catalysed by sulfate adenylyltransferase subunit 1: I607_05870; sulfate adenylyltransferase subunit 2: I607_05885.
- L-Asparagine <=> L-Aspartate. ATP + L-Aspartate + L-Glutamine + H2O <=> AMP + Diphosphate + L-Asparagine + L-Glutamate (R00578, EC 6.3.5.4). Catalysed by asparagine synthase (glutamine-hydrolysing): asnB (I607_05840), I607_13300.
- Ethanol <=> Acetaldehyde. Ethanol + NADP+ <=> Acetaldehyde + NADPH + H+ (R00746, EC 1.1.1.2). Catalysed by alcohol/geraniol dehydrogenase (NADP+): I607_06915.
- Ethanol <=> Acetaldehyde. Ethanol + NAD+ <=> Acetaldehyde + NADH + H+ (R00754, EC 1.1.1.1). Catalysed by S-(hydroxymethyl)glutathione dehydrogenase / alcohol dehydrogenase: I607_14735.
- 5-Phosphoribosylamine <=> 5-Phospho-alpha-D-ribose 1-diphosphate. 5-Phosphoribosylamine + Diphosphate + L-Glutamate <=> L-Glutamine + 5-Phospho-alpha-D-ribose 1-diphosphate + H2O (R01072, EC 2.4.2.14). Catalysed by amidophosphoribosyltransferase: I607_11900.
- L-Leucine <=> 4-Methyl-2-oxopentanoate. L-Leucine + H2O + NAD+ <=> 4-Methyl-2-oxopentanoate + Ammonia + NADH + H+ (R01088, EC 1.4.1.9). Catalysed by leucine dehydrogenase: I607_05355.
- L-Leucine <=> 4-Methyl-2-oxopentanoate. L-Leucine + 2-Oxoglutarate <=> 4-Methyl-2-oxopentanoate + L-Glutamate (R01090, EC 2.6.1.42). Catalysed by branched-chain amino acid aminotransferase: I607_01945.
- Butanoyl-CoA <=> Crotonoyl-CoA. Butanoyl-CoA + NAD+ <=> Crotonoyl-CoA + NADH + H+ (R01171, EC 1.3.1.44). Catalysed by enoyl-[acyl-carrier protein] reductase / trans-2-enoyl-CoA reductase (NAD+): I607_16415.
- Butanoyl-CoA <=> Crotonoyl-CoA. Butanoyl-CoA + FAD <=> FADH2 + Crotonoyl-CoA (R01175, EC 1.3.8.7). Catalysed by acyl-CoA dehydrogenase: I607_00560, I607_11085.
- alpha-D-Glucose <=> beta-D-Glucose (R01602, EC 5.1.3.3). Catalysed by aldose 1-epimerase: I607_01085.
- beta-D-Glucose <=> beta-D-Glucose 6-phosphate. ATP + beta-D-Glucose <=> ADP + beta-D-Glucose 6-phosphate (R01600, EC 2.7.1.2). Catalysed by glucokinase: I607_11475.
- Apo-[acyl-carrier protein] <=> Acyl-carrier protein. CoA + Apo-[acyl-carrier protein] <=> Adenosine 3',5'-bisphosphate + Acyl-carrier protein (R01625, EC 2.7.8.7). Catalysed by holo-[acyl-carrier protein] synthase: acpS (I607_03635); enterobactin synthetase component D / holo-[acyl-carrier protein] synthase: I607_20382.
- alpha-D-Glucose <=> alpha-D-Glucose 6-phosphate. ATP + alpha-D-Glucose <=> ADP + alpha-D-Glucose 6-phosphate (R01786, EC 2.7.1.2). Catalysed by glucokinase: I607_11475.
- (S)-3-Hydroxybutanoyl-CoA <=> Acetoacetyl-CoA. (S)-3-Hydroxybutanoyl-CoA + NAD+ <=> Acetoacetyl-CoA + NADH + H+ (R01975, EC 1.1.1.35). Catalysed by 3-hydroxyacyl-CoA dehydrogenase / enoyl-CoA hydratase / 3-hydroxybutyryl-CoA epimerase: fadJ (I607_05950).
- N-Acetylornithine <=> N-Acetyl-L-glutamate 5-semialdehyde. N-Acetylornithine + 2-Oxoglutarate <=> N-Acetyl-L-glutamate 5-semialdehyde + L-Glutamate (R02283, EC 2.6.1.11). Catalysed by acetylornithine/N-succinyldiaminopimelate aminotransferase: argD (I607_02220).
- Prunasin <=> Mandelonitrile. Prunasin + H2O <=> Mandelonitrile + D-Glucose (R02558, EC 3.2.1.21). Catalysed by beta-glucosidase: I607_17915; beta-glucosidase: I607_17925.
- Long-chain acyl-CoA <=> Long-chain alcohol. Long-chain acyl-CoA + 2 NADPH + 2 H+ <=> Long-chain alcohol + 2 NADP+ + CoA (R10104, EC 1.2.1.84). Catalysed by alcohol-forming fatty acyl-CoA reductase: I607_03660, I607_17150.
- Long-chain alcohol <=> Wax ester. Long-chain acyl-CoA + Long-chain alcohol <=> CoA + Wax ester (R13459, EC 2.3.1.75). Catalysed by wax synthase / diacylglycerol O-acyltransferase: I607_12125.
- Prunasin <=> Amygdalin. Prunasin + D-Glucose <=> Amygdalin + H2O (R02985, EC 3.2.1.21). Catalysed by beta-glucosidase: I607_17915; beta-glucosidase: I607_17925.
- (S)-3-Hydroxybutanoyl-CoA <=> Crotonoyl-CoA. (S)-3-Hydroxybutanoyl-CoA <=> Crotonoyl-CoA + H2O (R03026, EC 4.2.1.17). Catalysed by 3-hydroxyacyl-CoA dehydrogenase / enoyl-CoA hydratase / 3-hydroxybutyryl-CoA epimerase: fadJ.
- (S)-2-Methylbutanoyl-CoA <=> 2-Methylbut-2-enoyl-CoA. (S)-2-Methylbutanoyl-CoA + Acceptor <=> 2-Methylbut-2-enoyl-CoA + Reduced acceptor (R03172, EC 1.3.8.7). Catalysed by acyl-CoA dehydrogenase: I607_00560, I607_11085.
- Links (S)-2-Methylbutanoyl-CoA and CoA. (S)-2-Methylbutanoyl-CoA + Enzyme N6-(dihydrolipoyl)lysine <=> CoA + [Dihydrolipoyllysine-residue (2-methylpropanoyl)transferase] S-(2-methylbutanoyl)dihydrolipoyllysine (R03174, EC 2.3.1.168). Catalysed by 2-oxoisovalerate dehydrogenase E2 component (dihydrolipoyl transacylase): I607_09640.
- 5-Phosphoribosylamine <=> 5'-Phosphoribosylglycinamide. ATP + 5-Phosphoribosylamine + Glycine <=> ADP + Orthophosphate + 5'-Phosphoribosylglycinamide (R04144, EC 6.3.4.13). Catalysed by phosphoribosylamine---glycine ligase: I607_18420.
- 5'-Phosphoribosylglycinamide <=> 5'-Phosphoribosyl-N-formylglycinamide. 10-Formyltetrahydrofolate + 5'-Phosphoribosylglycinamide <=> Tetrahydrofolate + 5'-Phosphoribosyl-N-formylglycinamide (R04325, EC 2.1.2.2). Catalysed by phosphoribosylglycinamide formyltransferase 1: I607_10605.
- 5'-Phosphoribosyl-N-formylglycinamide <=> 2-(Formamido)-N1-(5'-phosphoribosyl)acetamidine. ATP + 5'-Phosphoribosyl-N-formylglycinamide + L-Glutamine + H2O <=> ADP + Orthophosphate + 2-(Formamido)-N1-(5'-phosphoribosyl)acetamidine + L-Glutamate (R04463, EC 6.3.5.3). Catalysed by phosphoribosylformylglycinamidine synthase: I607_04710.
- 2-(Formamido)-N1-(5'-phosphoribosyl)acetamidine <=> Aminoimidazole ribotide. ATP + 2-(Formamido)-N1-(5'-phosphoribosyl)acetamidine <=> ADP + Orthophosphate + Aminoimidazole ribotide (R04208, EC 6.3.3.1). Catalysed by phosphoribosylformylglycinamidine cyclo-ligase: I607_10600.
- Aminoimidazole ribotide <=> 5-Carboxyamino-1-(5-phospho-D-ribosyl)imidazole. ATP + Aminoimidazole ribotide + HCO3- <=> ADP + Orthophosphate + 5-Carboxyamino-1-(5-phospho-D-ribosyl)imidazole (R07404, EC 6.3.4.18). Catalysed by 5-(carboxyamino)imidazole ribonucleotide synthase: I607_02580.
- 5-Carboxyamino-1-(5-phospho-D-ribosyl)imidazole <=> 1-(5-Phospho-D-ribosyl)-5-amino-4-imidazolecarboxylate (R07405, EC 5.4.99.18). Catalysed by 5-(carboxyamino)imidazole ribonucleotide mutase: I607_02575.
- 1-(5-Phospho-D-ribosyl)-5-amino-4-imidazolecarboxylate <=> 1-(5'-Phosphoribosyl)-5-amino-4-(N-succinocarboxamide)-imidazole. ATP + 1-(5-Phospho-D-ribosyl)-5-amino-4-imidazolecarboxylate + L-Aspartate <=> ADP + Orthophosphate + 1-(5'-Phosphoribosyl)-5-amino-4-(N-succinocarboxamide)-imidazole (R04591, EC 6.3.2.6). Catalysed by phosphoribosylaminoimidazole-succinocarboxamide synthase: I607_10535.
- 1-(5'-Phosphoribosyl)-5-amino-4-(N-succinocarboxamide)-imidazole <=> 1-(5'-Phosphoribosyl)-5-amino-4-imidazolecarboxamide. 1-(5'-Phosphoribosyl)-5-amino-4-(N-succinocarboxamide)-imidazole <=> Fumarate + 1-(5'-Phosphoribosyl)-5-amino-4-imidazolecarboxamide (R04559, EC 4.3.2.2). Catalysed by adenylosuccinate lyase: I607_08500.
- 1-(5'-Phosphoribosyl)-5-amino-4-imidazolecarboxamide <=> 1-(5'-Phosphoribosyl)-5-formamido-4-imidazolecarboxamide. 10-Formyltetrahydrofolate + 1-(5'-Phosphoribosyl)-5-amino-4-imidazolecarboxamide <=> Tetrahydrofolate + 1-(5'-Phosphoribosyl)-5-formamido-4-imidazolecarboxamide (R04560, EC 2.1.2.3). Catalysed by phosphoribosylaminoimidazolecarboxamide formyltransferase / IMP cyclohydrolase: I607_18410.
- (2S,3S)-3-Hydroxy-2-methylbutanoyl-CoA <=> 2-Methylacetoacetyl-CoA. (2S,3S)-3-Hydroxy-2-methylbutanoyl-CoA + NAD+ <=> 2-Methylacetoacetyl-CoA + NADH + H+ (R04203, EC 1.1.1.35). Catalysed by 3-hydroxyacyl-CoA dehydrogenase / enoyl-CoA hydratase / 3-hydroxybutyryl-CoA epimerase: fadJ.
- (2S,3S)-3-Hydroxy-2-methylbutanoyl-CoA <=> 2-Methylbut-2-enoyl-CoA. (2S,3S)-3-Hydroxy-2-methylbutanoyl-CoA <=> 2-Methylbut-2-enoyl-CoA + H2O (R04204, EC 4.2.1.17). Catalysed by 3-hydroxyacyl-CoA dehydrogenase / enoyl-CoA hydratase / 3-hydroxybutyryl-CoA epimerase: fadJ.
- 2-Octaprenyl-6-methoxy-1,4-benzoquinone <=> 2-Octaprenyl-3-methyl-6-methoxy-1,4-benzoquinone. 2-Octaprenyl-6-methoxy-1,4-benzoquinone + S-Adenosyl-L-methionine <=> 2-Octaprenyl-3-methyl-6-methoxy-1,4-benzoquinone + S-Adenosyl-L-homocysteine (R04990). Catalysed by demethylmenaquinone methyltransferase / 2-methoxy-6-polyprenyl-1,4-benzoquinol methylase: I607_17060.
- Ethanol <=> Acetaldehyde. Ethanol + 2 Ferricytochrome c <=> 2 Ferrocytochrome c + Acetaldehyde + 2 H+ (R05198, EC 1.1.2.8). Catalysed by alcohol dehydrogenase (cytochrome c): I607_15570.
- 2-Octaprenyl-3-methyl-5-hydroxy-6-methoxy-1,4-benzoquinone <=> Ubiquinone-8. 2-Octaprenyl-3-methyl-5-hydroxy-6-methoxy-1,4-benzoquinone + S-Adenosyl-L-methionine <=> Ubiquinone-8 + S-Adenosyl-L-homocysteine (R05614, EC 2.1.1.64). Catalysed by 2-polyprenyl-6-hydroxyphenyl methylase / 3-demethylubiquinone-9 3-methyltransferase: I607_10490, I607_17680.
- UDP-glucose <=> D-Glucose 1-phosphate. UTP + D-Glucose 1-phosphate <=> Diphosphate + UDP-glucose (R00289, EC 2.7.7.9). Catalysed by UTP--glucose-1-phosphate uridylyltransferase: I607_04495.
- D-Fructose <=> D-Fructose 6-phosphate. ATP + D-Fructose <=> ADP + D-Fructose 6-phosphate (R00760, EC 2.7.1.4). Catalysed by fructokinase: I607_17645.
- (S)-3-Methyl-2-oxopentanoic acid + Enzyme N6-(lipoyl)lysine <=> [Dihydrolipoyllysine-residue (2-methylpropanoyl)transferase] S-(2-methylbutanoyl)dihydrolipoyllysine + CO2 (R04225, EC 1.2.4.4). Catalysed by 2-oxoisovalerate dehydrogenase E1 component subunit alpha: I607_09630; 2-oxoisovalerate dehydrogenase E1 component subunit beta: I607_09635.
- Enzyme N6-(dihydrolipoyl)lysine + NAD+ <=> Enzyme N6-(lipoyl)lysine + NADH + H+ (R07618, EC 1.8.1.4). Catalysed by dihydrolipoyl dehydrogenase: I607_09870, I607_14280.

## Other genes on the map
- I607_20267: homospermidine synthase [K00808; EC 2.5.1.44]
- I607_00310: glpE protein [K02439; EC 2.8.1.1]
- I607_08000: fatty acid/phospholipid synthesis protein [K03621; EC 2.3.1.274]
- I607_17615: glycoside hydrolase [K12251; EC 3.5.1.53]

## Modules complete in this genome
- Valine/isoleucine biosynthesis, pyruvate => valine / 2-oxobutanoate => isoleucine (M00019)
- Cysteine biosynthesis, serine => cysteine (M00021)
- Shikimate pathway, phosphoenolpyruvate + erythrose-4P => chorismate (M00022)
- Tryptophan biosynthesis, chorismate => tryptophan (M00023)
- Riboflavin biosynthesis, plants and bacteria, GTP => riboflavin/FMN/FAD (M00125)
- Histidine biosynthesis, PRPP => histidine (M00026)
- Glyoxylate cycle (M00012)
- Ubiquinone biosynthesis, prokaryotes, chorismate (+ polyprenyl-PP) => ubiquinol (M00117)
- Threonine biosynthesis, aspartate => homoserine => threonine (M00018)
- Heme biosynthesis, plants and bacteria, glutamate => heme (M00121)
- Leucine biosynthesis, 2-oxoisovalerate => 2-oxoisocaproate (M00432)
- Siroheme biosynthesis, glutamyl-tRNA => siroheme (M00846)
- dTDP-L-Rha biosynthesis, Glc-1P => dTDP-L-Rha (M00793)
